Glycine, serine and threonine metabolism in Rhizobium gallicum bv. gallicum R602sp
Subsystem of KBase model GCF_000816845.1, a genome-scale metabolic model of Rhizobium gallicum bv. gallicum R602sp. It holds 28 reactions and 50 genes.
The model file names no subsystems; reactions are grouped by the subsystem or pathway that their identifiers have in BiGG, VMH, KEGG or MetaCyc, so a group may be only a fragment of its pathway.

1. ATP:L-aspartate 4-phosphotransferase, EC 2.7.2.4
   ATP + L-Aspartate <-> ADP + 4-Phospho-L-aspartate  (cytosol)
   Genes: RGR602_RS18230

2. L-Aspartate-4-semialdehyde:NADP+ oxidoreductase (phosphorylating), EC 1.2.1.11
   NADPH + H+ + 4-Phospho-L-aspartate -> NADP + Phosphate + L-Aspartate4-semialdehyde  (cytosol)
   Genes: RGR602_RS19965

3. L-Homoserine:NAD+ oxidoreductase, EC 1.1.1.3
   NAD + L-Homoserine <-> NADH + H+ + L-Aspartate4-semialdehyde  (cytosol)
   Genes: RGR602_RS29725 and RGR602_RS08635 and RGR602_RS31470

4. L-Homoserine:NADP+ oxidoreductase, EC 1.1.1.3
   NADP + L-Homoserine <-> NADPH + H+ + L-Aspartate4-semialdehyde  (cytosol)
   Genes: RGR602_RS29725 and RGR602_RS08635 and RGR602_RS31470

5. ATP:(R)-glycerate 3-phosphotransferase, EC 2.7.1.31
   ATP + Glycerate <-> ADP + H+ + 3-Phosphoglycerate  (cytosol)
   Genes: RGR602_RS29520 or RGR602_RS23810

6. 3-Phospho-D-glycerate:NAD+ 2-oxidoreductase, EC 1.1.1.95
   NAD + 3-Phosphoglycerate <-> NADH + H+ + 3-Phosphonooxypyruvate  (cytosol)
   Genes: RGR602_RS16670 and RGR602_RS26670 and RGR602_RS00985 and RGR602_RS17535 and RGR602_RS03215 and RGR602_RS20200 and RGR602_RS00430 and RGR602_RS25460 and RGR602_RS24410

7. 3-Phosphoserine:2-oxoglutarate aminotransferase, EC 2.6.1.52
   2-Oxoglutarate + phosphoserine <-> L-Glutamate + 3-Phosphonooxypyruvate  (cytosol)
   Genes: RGR602_RS16675

8. Sarcosine:oxygen oxidoreductase (demethylating), EC 1.5.3.1
   H2O + O2 + Sarcosine -> H2O2 + Glycine + Formaldehyde  (cytosol)
   Genes: RGR602_RS17410 and RGR602_RS32235 and RGR602_RS17420 and RGR602_RS32245

9. 5,10-Methylenetetrahydrofolate:glycine hydroxymethyltransferase, EC 2.1.2.1
   H2O + Glycine + 5-10-Methylenetetrahydrofolate <-> L-Serine + Tetrahydrofolate  (cytosol)
   Genes: RGR602_RS06895

10. L-serine ammonia-lyase, EC 4.2.1.13, 4.3.1.17, 4.3.1.19
   L-Serine -> NH3 + Pyruvate  (cytosol)
   Genes: RGR602_RS09940

11. L-serine hydro-lyase [adding 1-C-(indol-3-yl)glycerol 3-phosphate; L-tryptophan and glyceraldehyde-3-phosphate-forming], EC 4.2.1.20
   L-Serine + Indoleglycerol phosphate -> H2O + L-Tryptophan + Glyceraldehyde3-phosphate  (cytosol)
   Genes: RGR602_RS00100 and RGR602_RS00095

12. S-aminomethyldihydrolipoylprotein:(6S)-tetrahydrofolate aminomethyltransferase (ammonia-forming), EC 2.1.2.10
   Tetrahydrofolate + S-Aminomethyldihydrolipoylprotein -> NH3 + 5-10-Methylenetetrahydrofolate + Dihydrolipolprotein  (cytosol)
   Genes: RGR602_RS10085 and RGR602_RS10090

13. dihydrolipoylprotein:NAD+ oxidoreductase, EC 1.8.1.4
   NAD + Dihydrolipolprotein <-> NADH + H+ + Lipoylprotein  (cytosol)
   Genes: (RGR602_RS10095 and RGR602_RS10090) or RGR602_RS10090

14. glycine:lipoylprotein oxidoreductase (decarboxylating and acceptor-aminomethylating), EC 1.4.4.2
   Glycine + H+ + Lipoylprotein -> CO2 + S-Aminomethyldihydrolipoylprotein  (cytosol)
   Genes: RGR602_RS10095

15. glycine:oxygen oxidoreductase (deaminating), EC 1.4.3.19, 1.4.3.2, 1.4.3.3
   H2O + O2 + Glycine -> NH3 + H2O2 + Glyoxalate  (cytosol)
   Genes: RGR602_RS29585 and RGR602_RS13715

16. Succinyl-CoA:glycine C-succinyl-transferase(decarboxylating), EC 2.3.1.37
   Glycine + H+ + Succinyl-CoA -> CoA + CO2 + 5-Aminolevulinate  (cytosol)
   Genes: RGR602_RS18685 and RGR602_RS33200

17. L-threonine acetaldehyde-lyase (glycine-forming), EC 4.1.2.5
   L-Threonine <-> Glycine + Acetaldehyde  (cytosol)
   Genes: RGR602_RS17225

18. Acetyl-CoA:glycine C-acetyltransferase, EC 2.3.1.29
   Acetyl-CoA + Glycine <-> CoA + L-2-Amino-acetoacetate  (cytosol)
   Genes: RGR602_RS22575 and RGR602_RS12835

19. L-Threonine:NAD+ oxidoreductase, EC 1.1.1.103
   NAD + L-Threonine <-> NADH + H+ + L-2-Amino-acetoacetate  (cytosol)
   Genes: RGR602_RS12830

20. D-Glycerate:NADP+ 2-oxidoreductase, EC 1.1.1.79, 1.1.1.81
   NADP + Glycerate <-> NADPH + H+ + Hydroxypyruvate  (cytosol)
   Genes: RGR602_RS29900 and RGR602_RS00585 and RGR602_RS14445

21. D-Glycerate:NAD+ 2-oxidoreductase, EC 1.1.1.26, 1.1.1.29, 1.1.1.81
   NAD + Glycerate <-> NADH + H+ + Hydroxypyruvate  (cytosol)
   Genes: RGR602_RS14445 and RGR602_RS00585 and RGR602_RS29900

22. ATP:L-homoserine O-phosphotransferase, EC 2.7.1.39
   ATP + L-Homoserine <-> ADP + H+ + O-Phospho-L-homoserine  (cytosol)
   Genes: RGR602_RS04990

23. O-phospho-L-homoserine phosphate-lyase (adding water;L-threonine-forming), EC 4.2.3.1, 4.2.99.2
   H2O + O-Phospho-L-homoserine -> Phosphate + L-Threonine  (cytosol)
   Genes: RGR602_RS05090

24. L-threonine ammonia-lyase (2-oxobutanoate-forming), EC 4.3.1.19
   L-Threonine -> NH3 + 2-Oxobutyrate  (cytosol)
   Genes: RGR602_RS33695 or RGR602_RS08105

25. O-phospho-L-serine phosphohydrolase, EC 3.1.3.3
   H2O + phosphoserine -> Phosphate + L-Serine  (cytosol)
   Genes: RGR602_RS12060

26. choline dehydrogenase, EC 1.1.1.1
   NAD + Choline <-> NADH + H+ + Betaine aldehyde  (cytosol)
   Genes: RGR602_RS28230 and RGR602_RS24625 and RGR602_RS04180 and RGR602_RS12725 and RGR602_RS05250

27. p-cumic alcohol:NAD+ oxidoreductase, EC 1.2.1.8
   H2O + NAD + Betaine aldehyde -> NADH + 2 H+ + BET  (cytosol)
   Genes: RGR602_RS05255

28. p-Cumic alcohol:NADP+ oxidoreductase, EC 1.2.1.8
   H2O + NADP + Betaine aldehyde -> NADPH + 2 H+ + BET  (cytosol)
   Genes: RGR602_RS05255

Genes: RGR602_RS05255, RGR602_RS09940, RGR602_RS10095, RGR602_RS10090, RGR602_RS18230, RGR602_RS29520, RGR602_RS23810, RGR602_RS06895, RGR602_RS29585, RGR602_RS13715, RGR602_RS17410, RGR602_RS32235, RGR602_RS17420, RGR602_RS32245, RGR602_RS29725, RGR602_RS08635, RGR602_RS31470, RGR602_RS19965, RGR602_RS33695, RGR602_RS08105, RGR602_RS29900, RGR602_RS00585, RGR602_RS14445, RGR602_RS04990, RGR602_RS12060, RGR602_RS05090, RGR602_RS18685, RGR602_RS33200, RGR602_RS16670, RGR602_RS26670, RGR602_RS00985, RGR602_RS17535, RGR602_RS03215, RGR602_RS20200, RGR602_RS00430, RGR602_RS25460, RGR602_RS24410, RGR602_RS10085, RGR602_RS12830, RGR602_RS17225, RGR602_RS28230, RGR602_RS24625, RGR602_RS04180, RGR602_RS12725, RGR602_RS05250, RGR602_RS00100, RGR602_RS00095, RGR602_RS22575, RGR602_RS12835, RGR602_RS16675